Model Exported from COBRA Toolbox (hongzhonglu/yeast_GEM_multi_omics_analysis): tRNA metabolism
Organism: Saccharomyces cerevisiae S288C
27 reactions and 27 genes.

- ATP + L-asparagine + tRNA(Asn) -> AMP + Asn-tRNA(Asn) + diphosphate in the cytoplasm. Asparaginyl-tRNA synthetase, encoded by DED81.
- ATP + L-aspartate + tRNA(Asp) -> AMP + Asp-tRNA(Asp) + diphosphate in the cytoplasm. Aspartyl-tRNA synthetase, encoded by DPS1.
- ATP + L-cysteine + tRNA(Cys) -> AMP + Cys-tRNA(Cys) + diphosphate in the cytoplasm. cysteinyl-tRNA synthetase, encoded by CRS1.
- ATP + L-glutamine + tRNA(Gln) -> AMP + diphosphate + Gln-tRNA(Gln) in the cytoplasm. glutaminyl-tRNA synthetase, encoded by GLN4.
- ATP + L-glutamate + tRNA(Glu) -> AMP + diphosphate + Glu-tRNA(Glu) in the cytoplasm. glutamyl-tRNA synthetase, encoded by GUS1.
- ATP + L-histidine + tRNA(His) -> AMP + diphosphate + His-tRNA(His) in the cytoplasm. histidyl-tRNA synthetase, encoded by HTS1.
- ATP + L-histidine + tRNA(His) -> AMP + diphosphate + His-tRNA(His) in the cytoplasm. histidyl-tRNA synthetase, encoded by HTS1.
- ATP + L-isoleucine + tRNA(Ile) -> AMP + diphosphate + Ile-tRNA(Ile) in the cytoplasm. isoleucyl-tRNA synthetase, encoded by ILS1.
- ATP + L-leucine + tRNA(Leu) -> AMP + diphosphate + Leu-tRNA(Leu) in the cytoplasm. leucyl-tRNA synthetase, encoded by CDC60.
- ATP + L-leucine + tRNA(Leu) -> AMP + diphosphate + Leu-tRNA(Leu) in the cytoplasm. leucyl-tRNA synthetase, encoded by NAM2.
- ATP + L-lysine + tRNA(Lys) -> AMP + diphosphate + Lys-tRNA(Lys) in the cytoplasm. lysyl-tRNA synthetase, encoded by KRS1.
- ATP + L-lysine + tRNA(Lys) -> AMP + diphosphate + Lys-tRNA(Lys) in the cytoplasm. lysyl-tRNA synthetase, encoded by MSK1.
- ATP + L-methionine + tRNA(Met) -> AMP + diphosphate + Met-tRNA(Met) in the cytoplasm. methionyl-tRNA synthetase, encoded by MES1.
- ATP + L-phenylalanine + tRNA(Phe) -> AMP + diphosphate + Phe-tRNA(Phe) in the cytoplasm. phenylalanyl-tRNA synthetase, encoded by FRS2 and FRS1.
- ATP + L-proline + tRNA(Pro) -> AMP + diphosphate + Pro-tRNA(Pro) in the cytoplasm. prolyl-tRNA synthetase, encoded by YHR020W. model.S(601,719) curated (PR #222)
- ATP + L-serine + tRNA(Ser) -> AMP + diphosphate + Ser-tRNA(Ser) in the cytoplasm. seryl-tRNA synthetase, encoded by SES1 or DIA4.
- ATP + L-threonine + tRNA(Thr) -> AMP + diphosphate + Thr-tRNA(Thr) in the cytoplasm. threonyl-tRNA synthetase, encoded by THS1.
- ATP + L-tryptophan + tRNA(Trp) -> AMP + diphosphate + Trp-tRNA(Trp) in the cytoplasm. tryptophanyl-tRNA synthetase, encoded by WRS1.
- ATP + L-valine + tRNA(Val) -> AMP + diphosphate + Val-tRNA(Val) in the cytoplasm. valyl-tRNA synthetase, encoded by VAS1.
- ATP + L-valine + tRNA(Val) -> AMP + diphosphate + Val-tRNA(Val) in the cytoplasm. valyl-tRNA synthetase, encoded by VAS1.
- H2O + Glycyl-tRNA(Ala) <-> H+ + L-glycine + tRNA(Ala) in the cytoplasm. D-aminoacyl-tRNA deacylase (DTD) (EC 3.1.1.96) (D-tyrosyl-tRNA(Tyr) deacylase) (Gly-tRNA(Ala) deacylase) (EC 3.1.1.-), encoded by DTD1. added after new annotation (PR #142) | model.S(601,3584) curated (PR #222)
- ATP + L-glycine + tRNA(Gly) -> AMP + diphosphate + Gly-tRNA(Gly) in the cytoplasm. glycyl-tRNA synthetase, encoded by GRS1 or GRS2.
- ATP + L-alanine + tRNA(Ala) -> Ala-tRNA(Ala) + AMP + diphosphate in the cytoplasm. alanyl-tRNA synthetase, encoded by ALA1.
- H2O + D-tyrosyl-tRNA(Tyr) <-> H+ + tRNA(Tyr) + D-tyrosine in the cytoplasm. D-aminoacyl-tRNA deacylase (DTD) (EC 3.1.1.96) (D-tyrosyl-tRNA(Tyr) deacylase) (Gly-tRNA(Ala) deacylase) (EC 3.1.1.-), encoded by DTD1. added after new annotation (PR #142)
- ATP + L-tyrosine + tRNA(Tyr) -> AMP + diphosphate + Tyr-tRNA(Tyr) in the cytoplasm. tyrosyl-tRNA synthetase, encoded by TYS1.
- ATP + L-arginine + tRNA(Arg) -> AMP + Arg-tRNA(Arg) + diphosphate in the cytoplasm. arginyl-tRNA synthetase, encoded by YDR341C.
- Arg-tRNA(Arg) + generic protein <-> H+ + tRNA(Arg) + L-Arginyl-protein in the cytoplasm. L-arginyl-tRNA(Arg):protein arginyltransferase, encoded by ATE1. added after new annotation (PR #142)

Genes: ALA1, YDR341C, DED81, DPS1, CRS1, GLN4, GUS1, GRS1, GRS2, HTS1, ILS1, CDC60, NAM2, KRS1, MSK1, MES1, FRS2, FRS1, YHR020W, SES1, DIA4, THS1, WRS1, TYS1, VAS1, DTD1, ATE1